One subsystem of Gut microbiome atlas model msp_0045, a genome-scale metabolic model of Ruminococcus bromii 2 (metagenomic species pangenome msp_0045): 27 reactions.
The model file names no subsystems; reactions are grouped by the subsystem or pathway that their identifiers have in BiGG, VMH, KEGG or MetaCyc, so a group may be only a fragment of its pathway.

1. serine O-acetyltransferase, EC 2.3.1.30
   Acetyl-CoA + L-Serine -> CoA + O-Acetyl-L-serine  (cytosol)

2. O3-Acetyl-L-serine acetate-lyase (adding hydrogen sulfide), EC 2.5.1.47, 2.5.1.65, 4.2.99.8
   H2S + O-Acetyl-L-serine -> Acetate + H+ + L-Cysteine  (cytosol)

3. O-Acetyl-L-homoserine succinate-lyase (adding cysteine), EC 2.5.1.49, 4.2.99.9
   L-Cysteine + O-Acetyl-L-homoserine <-> Acetate + Cystathionine  (cytosol)

4. L-Cysteine L-homocysteine-lyase (deaminating), EC 4.1.99.1, 4.4.1.1, 4.4.1.8
   H2O + L-Cysteine -> NH3 + Pyruvate + H2S  (cytosol)

5. L-Cystine Lysteine-lyase (deaminating), EC 4.4.1.1, 4.4.1.8
   H2O + L-Cystine <-> NH3 + Pyruvate + Thiocysteine  (cytosol)

6. O-Acetyl-L-homoserine acetate-lyase (adding methanethiol), EC 2.5.1.49, 4.2.99.8, 4.2.99.10
   H2S + O-Acetyl-L-homoserine -> Acetate + H+ + Homocysteine  (cytosol)

7. S-Adenosyl-L-homocysteine hydrolase, EC 3.3.1.1
   Adenosine + Homocysteine -> H2O + S-Adenosyl-homocysteine  (cytosol)

8. S-Adenosyl-L-homocysteine homocysteinylribohydrolase, EC 3.2.2.9
   H2O + S-Adenosyl-homocysteine <-> Adenine + S-Ribosylhomocysteine  (cytosol)

9. Methylthioadenosine methylthioribohydrolase, EC 3.2.2.16, 3.2.2.9
   H2O + 5-Methylthioadenosine <-> Adenine + 5-Methylthio-D-ribose  (cytosol)

10. 5'-Methylthioadenosine:orthophosphate, EC 2.4.2.28
   Phosphate + H+ + 5-Methylthioadenosine <-> Adenine + methylthioribose-1-phosphate  (cytosol)

11. 5-Methyltetrahydrofolate:L-homocysteine S-methyltransferase, EC 2.1.1.13, 2.1.1.14
   5-Methyltetrahydrofolate + Homocysteine -> L-Methionine + Tetrahydrofolate  (cytosol)

12. ATP:L-methione S-adenosyltransferase, EC 2.5.1.6
   H2O + ATP + L-Methionine <-> Phosphate + PPi + S-Adenosyl-L-methionine  (cytosol)

13. S-Adenosyl-L-methionine:DNA (cytosine-5-)-methyltransferase, EC 2.1.1.37
   S-Adenosyl-L-methionine + DNA cytosine -> S-Adenosyl-homocysteine + H+ + DNA 5-methylcytosine  (cytosol)

14. L-Methionine methanethiol-lyase (deaminating), EC 4.4.1.11
   H2O + L-Methionine <-> NH3 + 2-Oxobutyrate + MTTL  (cytosol)

15. 5-Methyltetrahydropteroyltri-L-glutamate:L-homocysteine, EC 2.1.1.14
   5-Methyltetrahydropteroyltri-L-glutamate + Homocysteine -> L-Methionine + Tetrahydropteroyltri-L-glutamate  (cytosol)

16. O-Succinyl-L-homoserine succinate-lyase (adding cysteine), EC 2.5.1.48, 4.2.99.9, 2.5.1.-
   H2S + O-Succinyl-L-homoserine -> Succinate + H+ + Homocysteine  (cytosol)

17. L-Cysteine:2-oxoglutarate aminotransferase, EC 2.6.1.3, 2.6.1.1
   2-Oxoglutarate + L-Cysteine <-> L-Glutamate + Mercaptopyruvate  (cytosol)

18. L-Cysteate:2-oxoglutarate aminotransferase, EC 2.6.1.1
   2-Oxoglutarate + L-Cysteate <-> L-Glutamate + 3-Sulfopyruvate  (cytosol)

19. 3-Sulfino-L-alanine:2-oxoglutarate aminotransferase, EC 2.6.1.1
   L-Glutamate + 3-Sulfinopyruvate -> 2-Oxoglutarate + 3-Sulfinoalanine  (cytosol)

20. 3-Mercaptolactate:NAD+ oxidoreductase, EC 1.1.1.27
   NADH + H+ + Mercaptopyruvate -> NAD + 3-Mercaptolactate  (cytosol)

21. L-Serine hydro-lyase (deaminating), EC 4.3.1.17
   L-Serine <-> H2O + Dehydroalanine  (cytosol)

22. Acetyl-CoA:L-homoserine O-acetyltransferase, EC 2.3.1.31
   Acetyl-CoA + L-Homoserine -> CoA + O-Acetyl-L-homoserine  (cytosol)

23. O-Acetyl-L-homoserine acetate-lyase (adding methanethiol), EC 2.5.1.49
   H2S2O3 + O-Acetyl-L-homoserine + trdrd -> Acetate + Sulfite + Homocysteine + trdox  (cytosol)

24. Succinyl-CoA:L-homoserine O-succinyltransferase, EC 2.3.1.46
   Succinyl-CoA + L-Homoserine -> CoA + O-Succinyl-L-homoserine  (cytosol)

25. O-Succinyl-L-homoserine succinate-lyase (adding cysteine), EC 2.5.1.48, 4.2.99.9
   H2O + O-Succinyl-L-homoserine -> NH3 + Succinate + H+ + 2-Oxobutyrate  (cytosol)

26. S-Adenosylmethioninamine:putrescine 3-aminopropyltransferase, EC 2.5.1.16
   Putrescine + S-Adenosylmethioninamine -> H+ + 5-Methylthioadenosine + Spermidine  (cytosol)

27. S-Adenosylmethioninamine:putrescine 3-aminopropyltransferase, EC 2.5.1.16, 2.5.1.22
   Spermidine + S-Adenosylmethioninamine -> H+ + 5-Methylthioadenosine + Spermine  (cytosol)

Subsystem: Cysteine and methionine metabolism